One subsystem of AGORA2 Bdellovibrio bacteriovorus HD100, a genome-scale metabolic model of Bdellovibrio bacteriovorus HD100, version 2.01: 4 reactions and 2 genes.

reaction | equation | compartment | EC | gene rule | PMID
Aminobutyraldehyde Dehydrogenase | 4-Aminobutanal + H2O + NAD+ → 4-Aminobutanoate + 2 H+ + NADH | cytosol | 1.2.1.-, 1.2.1.19, 1.2.1.3 | BD_RS10365 | -
4-Aminobutyraldehyde:nad[c]+ oxidoreductase | 4-Aminobutanal + H2O + NADP+ ⇌ 4-Aminobutanoate + 2 H+ + NADPH | cytosol | 1.2.1.3 | BD_RS10365 | -
Aspartate 1-Decarboxylase | L-aspartate + H+ → beta-alanine + CO2 | cytosol | 4.1.1.11, 4.1.1.15 | panD [BD_RS16315] | -
Beta-Aminopropion Aldehyde:NAD+ Oxidoreductase | beta-Aminopropion aldehyde + H2O + NAD+ → beta-alanine + 2 H+ + NADH | cytosol | - | BD_RS10365 | -

Subsystem: Beta-alanine metabolism